One subsystem of Path2Models BMID000000141907, a genome-scale metabolic model of Caldilinea aerophila (strain DSM 14535 / JCM 11387 / NBRC 104270 / STL-6-O1): 35 reactions and 14 genes.
The model assigns no subsystems; reactions are grouped by the KEGG pathway of their KEGG reaction, so a group may be only a fragment of its pathway. Arrows are two-way because the pipeline did not curate directions.

reaction | equation | compartment | EC | gene rule | PMID
Butyryl-[acyl-carrier protein]:malonyl-CoA C-acyltransferase(decarboxylating, oxoacyl- and enoyl-reducing and thioester-hydrolysing) | H(+) + But-2-enoyl-[acyl-carrier protein] + NADPH <=> Butyryl-[acp] + NADP(+) | intracellular | 1.3.1.10 | CLDAP_22810 or CLDAP_22380 | -
butyryl-[acyl-carrier protein]:malonyl-[acyl-carrier-protein] C-acyltransferase (decarboxylating) | CO(2) + 3-Oxohexanoyl-[acp] + holo-[acyl-carrier protein] <=> carboxyacetyl-[acyl-carrier protein] + Butyryl-[acp] | intracellular | 2.3.1.179, 2.3.1.180, 2.3.1.41, 2.3.1.85, 2.3.1.86 | CLDAP_06720 or CLDAP_20130 | -
Butyryl-[acyl-carrier protein]:malonyl-CoA C-acyltransferase(decarboxylating, oxoacyl- and enoyl-reducing) | H(+) + NADH(2-) + But-2-enoyl-[acyl-carrier protein] <=> Butyryl-[acp] + NAD(+) | intracellular | 1.3.1.9, 2.3.1.86 | CLDAP_22380 or CLDAP_22810 | -
R07765 | H(+) + NADH(2-) + (2E)-Octadecenoyl-[acp] <=> Octadecanoyl-[acyl-carrier protein] + NAD(+) | intracellular | 1.3.1.93 | CLDAP_22380 | -
Hexadecanoyl-[acyl-carrier protein]:malonyl-CoA C-acyltransferase(decarboxylating, oxoacyl- and enoyl-reducing) | H(+) + NADH(2-) + trans-Hexadec-2-enoyl-[acp] <=> NAD(+) + palmitoyl-[acyl-carrier protein] | intracellular | 1.3.1.9, 2.3.1.86 | CLDAP_22380 or CLDAP_22810 | -
Hexadecanoyl-[acyl-carrier protein:malonyl-CoA C-acyltransferase(decarboxylating, oxoacyl- and enoyl-reducing and thioester-hydrolysing) | H(+) + trans-Hexadec-2-enoyl-[acp] + NADPH <=> NADP(+) + palmitoyl-[acyl-carrier protein] | intracellular | 1.3.1.10, 2.3.1.85 | CLDAP_22810 or CLDAP_22380 | -
R07762 | CO(2) + 3-Oxostearoyl-[acp] + holo-[acyl-carrier protein] <=> carboxyacetyl-[acyl-carrier protein] + palmitoyl-[acyl-carrier protein] | intracellular | 2.3.1.179, 2.3.1.199, 2.3.1.41 | CLDAP_06720 or CLDAP_20130 | -
Acyl-[acyl-carrier-protein]:malonyl-[acyl-carrier-protein] C-acyltransferase (decarboxylating) | acetyl-[acyl-carrier protein] + carboxyacetyl-[acyl-carrier protein] <=> acetoacetyl-[acyl-carrier protein] + CO(2) + holo-[acyl-carrier protein] | intracellular | 2.3.1.179, 2.3.1.180, 2.3.1.41, 2.3.1.85, 2.3.1.86 | CLDAP_25150 or CLDAP_06720 or CLDAP_20130 | -
acetyl-CoA:[acyl-carrier-protein] S-acetyltransferase | CoA + acetyl-[acyl-carrier protein] <=> acetyl-CoA(4-) + holo-[acyl-carrier protein] | intracellular | 2.3.1.179, 2.3.1.180, 2.3.1.38, 2.3.1.41, 2.3.1.85, 2.3.1.86 | CLDAP_25150 | -
Tetradecanoyl-[acyl-carrier protein]:malonyl-[acyl-carrier-protein] C-acyltransferase (decarboxylating) | CO(2) + 3-oxopalmitoyl-[acyl-carrier protein] + holo-[acyl-carrier protein] <=> carboxyacetyl-[acyl-carrier protein] + myristoyl-[acyl-carrier protein] | intracellular | 2.3.1.179, 2.3.1.180, 2.3.1.41, 2.3.1.85, 2.3.1.86 | CLDAP_06720 or CLDAP_20130 | -
dodecanoyl-[acyl-carrier-protein]:malonyl-[acyl-carrier-protein] C-acyltransferase (decarboxylating) | CO(2) + 3-Oxotetradecanoyl-[acp] + holo-[acyl-carrier protein] <=> carboxyacetyl-[acyl-carrier protein] + a dodecanoyl-[acp] | intracellular | 2.3.1.179, 2.3.1.180, 2.3.1.41, 2.3.1.85, 2.3.1.86 | CLDAP_06720 or CLDAP_20130 | -
Dodecanoyl-[acyl-carrier protein]: malonyl-CoA C-acyltransferase(decarboxylating, oxoacyl- and enoyl-reducing and thioester-hydrolysing) | H(+) + trans-Dodec-2-enoyl-[acp] + NADPH <=> NADP(+) + a dodecanoyl-[acp] | intracellular | 1.3.1.10, 2.3.1.85 | CLDAP_22810 or CLDAP_22380 | -
Dodecanoyl-[acyl-carrier protein]:malonyl-CoA C-acyltransferase(decarboxylating, oxoacyl- and enoyl-reducing) | H(+) + NADH(2-) + trans-Dodec-2-enoyl-[acp] <=> a dodecanoyl-[acp] + NAD(+) | intracellular | 1.3.1.9, 2.3.1.86 | CLDAP_22380 or CLDAP_22810 | -
Tetradecanoyl-[acyl-carrier protein]:malonyl-CoA C-acyltransferase(decarboxylating, oxoacyl- and enoyl-reducing) | H(+) + NADH(2-) + trans-Tetradec-2-enoyl-[acp] <=> myristoyl-[acyl-carrier protein] + NAD(+) | intracellular | 1.3.1.9, 2.3.1.86 | CLDAP_22380 or CLDAP_22810 | -
Tetradecanoyl-[acyl-carrier protein]:malonyl-CoA C-acyltransferase(decarboxylating, oxoacyl- and enoyl-reducing and thioester-hydrolysing) | H(+) + trans-Tetradec-2-enoyl-[acp] + NADPH <=> NADP(+) + myristoyl-[acyl-carrier protein] | intracellular | 1.3.1.10, 2.3.1.85 | CLDAP_22810 or CLDAP_22380 | -
Decanoyl-[acyl-carrier protein]:malonyl-CoA C-acyltransferase(decarboxylating, oxoacyl- and enoyl-reducing and thioester-hydrolysing) | H(+) + trans-Dec-2-enoyl-[acp] + NADPH <=> decanoyl-[acyl-carrier protein] + NADP(+) | intracellular | 1.3.1.10, 2.3.1.85 | CLDAP_22810 or CLDAP_22380 | -
Decanoyl-[acyl-carrier protein]:malonyl-[acyl-carrier-protein] C-acyltransferase (decarboxylating) | CO(2) + 3-Oxododecanoyl-[acp] + holo-[acyl-carrier protein] <=> decanoyl-[acyl-carrier protein] + carboxyacetyl-[acyl-carrier protein] | intracellular | 2.3.1.179, 2.3.1.180, 2.3.1.41, 2.3.1.85, 2.3.1.86 | CLDAP_06720 or CLDAP_20130 | -
Decanoyl-[acyl-carrier protein]:malonyl-CoA C-acyltransferase(decarboxylating, oxoacyl- and enoyl-reducing) | H(+) + NADH(2-) + trans-Dec-2-enoyl-[acp] <=> decanoyl-[acyl-carrier protein] + NAD(+) | intracellular | 1.3.1.9, 2.3.1.86 | CLDAP_22380 or CLDAP_22810 | -
Octanoyl-[acyl-carrier protein]:malonyl-CoA C-acyltransferase(decarboxylating, oxoacyl- and enoyl-reducing) | H(+) + NADH(2-) + trans-Oct-2-enoyl-[acp] <=> NAD(+) + octanoyl-[acyl-carrier protein] | intracellular | 1.3.1.9, 2.3.1.86 | CLDAP_22380 or CLDAP_22810 | -
Hexanoyl-[acyl-carrier protein]:malonyl-CoA C-acyltransferase(decarboxylating, oxoacyl- and enoyl-reducing) | H(+) + NADH(2-) + trans-Hex-2-enoyl-[acp] <=> Hexanoyl-[acp] + NAD(+) | intracellular | 1.3.1.9, 2.3.1.86 | CLDAP_22380 or CLDAP_22810 | -
Hexanoyl-[acyl-carrier protein]:oxoacyl- and enoyl-reducing and thioester-hydrolysing) | H(+) + trans-Hex-2-enoyl-[acp] + NADPH <=> Hexanoyl-[acp] + NADP(+) | intracellular | 1.3.1.10, 2.3.1.85 | CLDAP_22810 or CLDAP_22380 | -
hexanoyl-[acyl-carrier protein]:malonyl-[acyl-carrier-protein] C-acyltransferase (decarboxylating) | CO(2) + 3-Oxooctanoyl-[acp] + holo-[acyl-carrier protein] <=> carboxyacetyl-[acyl-carrier protein] + Hexanoyl-[acp] | intracellular | 2.3.1.179, 2.3.1.180, 2.3.1.41, 2.3.1.85, 2.3.1.86 | CLDAP_06720 or CLDAP_20130 | -
Octanoyl-[acyl-carrier protein]:malonyl-[acyl-carrier-protein] C-acyltransferase (decarboxylating) | CO(2) + 3-Oxodecanoyl-[acp] + holo-[acyl-carrier protein] <=> carboxyacetyl-[acyl-carrier protein] + octanoyl-[acyl-carrier protein] | intracellular | 2.3.1.179, 2.3.1.180, 2.3.1.41, 2.3.1.85, 2.3.1.86 | CLDAP_06720 or CLDAP_20130 | -
Malonyl-CoA:[acyl-carrier-protein] S-malonyltransferase | CoA + carboxyacetyl-[acyl-carrier protein] <=> malonyl-CoA(5-) + holo-[acyl-carrier protein] | intracellular | 2.3.1.0, 2.3.1.39, 2.3.1.85, 2.3.1.86 | CLDAP_15720 | -
Acetyl-CoA:carbon-dioxide ligase (ADP-forming) | H(+) + malonyl-CoA(5-) + ADP + phosphate <=> acetyl-CoA(4-) + ATP + bicarbonate | intracellular | 6.4.1.2 | CLDAP_21630 | -
Octanoyl-[acyl-carrier protein]:malonyl-CoA C-acyltransferase(decarboxylating, oxoacyl- and enoyl-reducing and thioester-hydrolysing) | H(+) + trans-Oct-2-enoyl-[acp] + NADPH <=> NADP(+) + octanoyl-[acyl-carrier protein] | intracellular | 1.3.1.10, 2.3.1.85 | CLDAP_22810 or CLDAP_22380 | -
R07763 | H(+) + 3-Oxostearoyl-[acp] + NADPH <=> 3-Hydroxyoctadecanoyl-[acp] + NADP(+) | intracellular | 1.1.1.100 | CLDAP_00600 or CLDAP_01670 or CLDAP_07960 or CLDAP_15710 or CLDAP_36140 | -
(3R)-3-Hydroxypalmitoyl-[acyl-carrier-protein]:NADP+ oxidoreductase | H(+) + 3-oxopalmitoyl-[acyl-carrier protein] + NADPH <=> (3R)-3-Hydroxypalmitoyl-[acyl-carrier protein] + NADP(+) | intracellular | 1.1.1.100, 2.3.1.85, 2.3.1.86 | CLDAP_00600 or CLDAP_01670 or CLDAP_07960 or CLDAP_15710 or CLDAP_36140 | -
(3R)-3-Hydroxytetradecanoyl-[acyl-carrier-protein]:NADP+ oxidoreductase | H(+) + 3-Oxotetradecanoyl-[acp] + NADPH <=> (3R)-3-Hydroxytetradecanoyl-[acyl-carrier protein] + NADP(+) | intracellular | 1.1.1.100, 2.3.1.85, 2.3.1.86 | CLDAP_00600 or CLDAP_01670 or CLDAP_07960 or CLDAP_15710 or CLDAP_36140 | -
(3R)-3-Hydroxydodecanoyl-[acyl-carrier-protein]:NADP+ oxidoreductase | H(+) + 3-Oxododecanoyl-[acp] + NADPH <=> (R)-3-Hydroxydodecanoyl-[acp] + NADP(+) | intracellular | 1.1.1.100, 2.3.1.85, 2.3.1.86 | CLDAP_00600 or CLDAP_01670 or CLDAP_07960 or CLDAP_15710 or CLDAP_36140 | -
(3R)-3-Hydroxydecanoyl-[acyl-carrier-protein]:NADP+ oxidoreductase | H(+) + 3-Oxodecanoyl-[acp] + NADPH <=> (3R)-3-Hydroxydecanoyl-[acyl-carrier protein] + NADP(+) | intracellular | 1.1.1.100, 2.3.1.85, 2.3.1.86 | CLDAP_00600 or CLDAP_01670 or CLDAP_07960 or CLDAP_15710 or CLDAP_36140 | -
(3R)-3-Hydroxyoctanoyl-[acyl-carrier-protein]:NADP+ oxidoreductase | H(+) + 3-Oxooctanoyl-[acp] + NADPH <=> (3R)-3-Hydroxyoctanoyl-[acyl-carrier protein] + NADP(+) | intracellular | 1.1.1.100, 2.3.1.85, 2.3.1.86 | CLDAP_00600 or CLDAP_01670 or CLDAP_07960 or CLDAP_15710 or CLDAP_36140 | -
(3R)-3-Hydroxyhexanoyl-[acyl-carrier-protein]:NADP+ oxidoreductase | H(+) + 3-Oxohexanoyl-[acp] + NADPH <=> (R)-3-Hydroxyhexanoyl-[acp] + NADP(+) | intracellular | 1.1.1.100, 2.3.1.85, 2.3.1.86 | CLDAP_00600 or CLDAP_01670 or CLDAP_07960 or CLDAP_15710 or CLDAP_36140 | -
(3R)-3-Hydroxybutanoyl-[acyl-carrier protein]:NADP+ oxidoreductase | H(+) + acetoacetyl-[acyl-carrier protein] + NADPH <=> NADP(+) + (3R)-3-Hydroxybutanoyl-[acyl-carrier protein] | intracellular | 1.1.1.100, 2.3.1.85, 2.3.1.86 | CLDAP_00600 or CLDAP_01670 or CLDAP_07960 or CLDAP_15710 or CLDAP_36140 | -
Palmitate:CoA ligase (AMP-forming) | diphosphate(3-) + AMP + palmitoyl-CoA <=> palmitate + CoA + ATP | intracellular | 6.2.1.12, 6.2.1.3 | CLDAP_14310 or CLDAP_15660 | -

Subsystem: Fatty acid biosynthesis